Pathway: One carbon pool by folate - Salmonella enterica subsp. enterica serovar Paratyphi C
KEGG pathway sei00670
Organism: Salmonella enterica subsp. enterica serovar Paratyphi C (Prokaryotes > Bacteria > Enterobacteria > Salmonella)
Projected from a reference pathway through KEGG orthologs, so not all of it need apply to this organism.
Class: Metabolism > Metabolism of cofactors and vitamins

C1-unit interconversion, prokaryotes (module M00140, partly present):
(1) Tetrahydrofolate <=> 5,10-Methylenetetrahydrofolate. 5,10-Methylenetetrahydrofolate + Glycine + H2O <=> Tetrahydrofolate + L-Serine (R00945, EC 2.1.2.1). Catalysed by glycine hydroxymethyltransferase: glyA (SPC_1096).
(2) 5,10-Methylenetetrahydrofolate <=> 5,10-Methenyltetrahydrofolate. 5,10-Methylenetetrahydrofolate + NADP+ <=> 5,10-Methenyltetrahydrofolate + NADPH (R01220, EC 1.5.1.5). Catalysed by methylenetetrahydrofolate dehydrogenase (NADP+) / methenyltetrahydrofolate cyclohydrolase: folD (SPC_0556).
(3) 5,10-Methenyltetrahydrofolate <=> 10-Formyltetrahydrofolate. 5,10-Methenyltetrahydrofolate + H2O <=> 10-Formyltetrahydrofolate + H+ (R01655, EC 3.5.4.9). Catalysed by methylenetetrahydrofolate dehydrogenase (NADP+) / methenyltetrahydrofolate cyclohydrolase: folD.
(4) 10-Formyltetrahydrofolate <=> Tetrahydrofolate. Reaction R00943. No gene is listed for this step.

Further reactions:
L-Methionine => S-Adenosyl-L-methionine. Orthophosphate + Diphosphate + S-Adenosyl-L-methionine <=> ATP + L-Methionine + H2O (R00177, EC 2.5.1.6). Catalysed by S-adenosylmethionine synthetase: metK (SPC_3155).
5-Methyltetrahydrofolate <=> Tetrahydrofolate. 5-Methyltetrahydrofolate + L-Homocysteine <=> Tetrahydrofolate + L-Methionine (R00946, EC 2.1.1.13). Catalysed by 5-methyltetrahydrofolate--homocysteine methyltransferase: metH (SPC_4248).
Tetrahydrofolate <=> 5,10-Methylenetetrahydrofolate. [Protein]-S8-aminomethyldihydrolipoyllysine + Tetrahydrofolate <=> Dihydrolipoylprotein + 5,10-Methylenetetrahydrofolate + Ammonia (R04125, EC 2.1.2.10). Catalysed by glycine cleavage system T protein (aminomethyltransferase): gcvT (SPC_3115).
5,10-Methylenetetrahydrofolate <=> Dihydrofolate. dUMP + 5,10-Methylenetetrahydrofolate <=> Dihydrofolate + dTMP (R02101, EC 2.1.1.45). Catalysed by thymidylate synthase: thyA (SPC_3059).
Dihydrofolate <=> Tetrahydrofolate. Tetrahydrofolate + NAD+ <=> Dihydrofolate + NADH + H+ (R00936, EC 1.5.1.3). Catalysed by dihydrofolate reductase: folA (SPC_0094).
Dihydrofolate <=> Tetrahydrofolate. Tetrahydrofolate + NADP+ <=> Dihydrofolate + NADPH + H+ (R00939, EC 1.5.1.3). Catalysed by dihydrofolate reductase: folA.
5,10-Methylenetetrahydrofolate => 5-Methyltetrahydrofolate. 5-Methyltetrahydrofolate + NAD+ <=> 5,10-Methylenetetrahydrofolate + NADH + H+ (R07168, EC 1.5.1.54). Catalysed by methylenetetrahydrofolate reductase (NADH): metF (SPC_4215).
5,10-Methenyltetrahydrofolate => Folinic acid. Folinic acid <=> 5,10-Methenyltetrahydrofolate + H2O (R02300, EC 2.1.2.10). Catalysed by glycine cleavage system T protein (aminomethyltransferase): gcvT.
Folinic acid => 5,10-Methenyltetrahydrofolate. ATP + Folinic acid + H+ <=> ADP + Orthophosphate + 5,10-Methenyltetrahydrofolate (R02301, EC 6.3.3.2). Catalysed by 5-formyltetrahydrofolate cyclo-ligase: ygfA (SPC_3122).
5,10-Methenyltetrahydrofolate => Tetrahydrofolate. 5'-Phosphoribosylglycinamide + 5,10-Methenyltetrahydrofolate + H2O <=> 5'-Phosphoribosyl-N-formylglycinamide + Tetrahydrofolate (R04326, EC 2.1.2.2). Catalysed by phosphoribosylglycinamide formyltransferase 1: purN (SPC_1156).
10-Formyltetrahydrofolate => Tetrahydrofolate. 10-Formyltetrahydrofolate + H2O <=> Formate + Tetrahydrofolate (R00944, EC 3.5.1.10). Catalysed by formyltetrahydrofolate deformylase: purU (SPC_1973).
10-Formyltetrahydrofolate <=> Tetrahydrofolate. 10-Formyltetrahydrofolate + 5'-Phosphoribosylglycinamide <=> Tetrahydrofolate + 5'-Phosphoribosyl-N-formylglycinamide (R04325, EC 2.1.2.2). Catalysed by phosphoribosylglycinamide formyltransferase 1: purN.
10-Formyltetrahydrofolate <=> Tetrahydrofolate. 10-Formyltetrahydrofolate + 1-(5'-Phosphoribosyl)-5-amino-4-imidazolecarboxamide <=> Tetrahydrofolate + 1-(5'-Phosphoribosyl)-5-formamido-4-imidazolecarboxamide (R04560, EC 2.1.2.3). Catalysed by phosphoribosylaminoimidazolecarboxamide formyltransferase / IMP cyclohydrolase: purH (SPC_4007).
Folate => Tetrahydrofolate. Tetrahydrofolate + 2 NAD+ <=> Folate + 2 NADH + 2 H+ (R00937, EC 1.5.1.3). Catalysed by dihydrofolate reductase: folA.
Folate => Tetrahydrofolate. Tetrahydrofolate + 2 NADP+ <=> Folate + 2 NADPH + 2 H+ (R00940, EC 1.5.1.3). Catalysed by dihydrofolate reductase: folA.
Folate <=> Dihydrofolate. Dihydrofolate + NAD+ <=> Folate + NADH + H+ (R02235, EC 1.5.1.3). Catalysed by dihydrofolate reductase: folA.
Folate <=> Dihydrofolate. Dihydrofolate + NADP+ <=> Folate + NADPH + H+ (R02236, EC 1.5.1.3). Catalysed by dihydrofolate reductase: folA.

Other genes on the map:
gcvP (SPC_3113): glycine dehydrogenase [K00281; EC 1.4.4.2]
gcvH (SPC_3114): glycine cleavage system protein H [K02437]

Modules complete in this genome:
Tetrahydrofolate biosynthesis, GTP => THF (M00126)
